Lightreactions in an organism or community that the file does not name
Subsystem of Model Exported from COBRA Toolbox (emilpaulitz/PCM), a genome-scale metabolic model of an organism or community that the file does not name. It holds 7 reactions and 60 genes.

reaction | equation | compartment | EC | gene rule | PMID
ATP phosphohydrolase | H2O, water + Adenosine 5-triphosphate → Adenosine 5-diphosphate + Orthophosphate + H+, proton | chloroplast | 3.6.1.5, 3.6.1.8, 3.6.1.15, 3.6.1.-, 7.1.2.2 | ATTsu_0_1G28500 and ATTsu_0_5G65020 | -
ATPase_h | Adenosine 5-diphosphate [chloroplast] + Orthophosphate [chloroplast] + 4 H+, proton [thylakoidLumen] ⇌ H2O, water [chloroplast] + Adenosine 5-triphosphate [chloroplast] + 3 H+, proton [chloroplast] | several | 3.6.3.14 | - | -
photosystem II | 2 H2O, water [chloroplast] + 4 H+, proton [chloroplast] + 4 Photon [chloroplast] + 2 Plastoquinone-9 [chloroplast] → O2, oxygen [chloroplast] + 2 Plastoquinol-9 [chloroplast] + 4 H+, proton [thylakoidLumen] | several | 1.10.3.9 | (AtCg00020 and AtCg00070 and AtCg00080 and AtCg00220 and AtCg00270 and AtCg00280 and AtCg00300 and AtCg00550 and AtCg00560 and AtCg00570 and AtCg00580 and AtCg00680 and AtCg00690 and AtCg00700 and AtCg00710 and ATTsu_0_1G15550 and ATTsu_0_1G42830 and ATTsu_0_1G60480 and ATTsu_0_1G71240 and ATTsu_0_2G13870 and ATTsu_0_2G29840 and ATTsu_0_3G30400 and (ATTsu_0_3G46560 or ATTsu_0_5G65370) and ATTsu_0_4G14180) or (AtCg00020 and AtCg00070 and AtCg00080 and AtCg00220 and AtCg00270 and AtCg00280 and AtCg00300 and AtCg00550 and AtCg00560 and AtCg00570 and AtCg00580 and AtCg00680 and AtCg00690 and AtCg00700 and AtCg00710 and ATTsu_0_1G15550 and ATTsu_0_1G42830 and ATTsu_0_1G60480 and ATTsu_0_1G71240 and ATTsu_0_2G13870 and ATTsu_0_2G29840 and ATTsu_0_3G30400 and (ATTsu_0_3G46560 or ATTsu_0_5G65370) and ATTsu_0_4G28510) or (AtCg00020 and AtCg00070 and AtCg00080 and AtCg00220 and AtCg00270 and AtCg00280 and AtCg00300 and AtCg00550 and AtCg00560 and AtCg00570 and AtCg00580 and AtCg00680 and AtCg00690 and AtCg00700 and AtCg00710 and ATTsu_0_1G15550 and ATTsu_0_1G42830 and ATTsu_0_1G60480 and ATTsu_0_1G71240 and ATTsu_0_2G13870 and ATTsu_0_2G29840 and ATTsu_0_3G30400 and ATTsu_0_4G14180 and (ATTsu_0_3G46560 or ATTsu_0_5G65370)) or (AtCg00020 and AtCg00070 and AtCg00080 and AtCg00220 and AtCg00270 and AtCg00280 and AtCg00300 and AtCg00550 and AtCg00560 and AtCg00570 and AtCg00580 and AtCg00680 and AtCg00690 and AtCg00700 and AtCg00710 and ATTsu_0_1G15550 and ATTsu_0_1G42830 and ATTsu_0_1G60480 and ATTsu_0_1G71240 and ATTsu_0_2G13870 and ATTsu_0_2G29840 and ATTsu_0_3G30400 and ATTsu_0_4G28510 and (ATTsu_0_3G46560 or ATTsu_0_5G65370)) | -
Plastoquinol:oxidized-plastocyanin oxidoreductase | 2 H+, proton [chloroplast] + 2 Oxidized plastocyanin [chloroplast] + Plastoquinol-9 [chloroplast] → 2 Reduced plastocyanin [chloroplast] + Plastoquinone-9 [chloroplast] + 4 H+, proton [thylakoidLumen] | several | 7.1.1.6 | ATTsu_0_4G13560 | -
photosystem I | Oxidized ferredoxin + Photon + Reduced plastocyanin → Reduced ferredoxin + Oxidized plastocyanin | chloroplast | 1.97.1.12 | (AtCg00340 and AtCg00350 and AtCg00510 and AtCg00630 and AtCg01060 and (ATTsu_0_1G12040 or ATTsu_0_4G13010) and ATTsu_0_1G17210 and ATTsu_0_1G37130 and ATTsu_0_1G38050 and (ATTsu_0_1G47900 or ATTsu_0_3G25340) and ATTsu_0_1G51020 and ATTsu_0_2G20090 and ATTsu_0_2G45970 and ATTsu_0_4G19960 and ATTsu_0_5G62730) or (AtCg00340 and AtCg00350 and AtCg00510 and AtCg00630 and AtCg01060 and (ATTsu_0_1G12040 or ATTsu_0_4G13010) and ATTsu_0_1G17210 and ATTsu_0_1G37130 and ATTsu_0_1G38050 and ATTsu_0_1G51020 and ATTsu_0_2G20090 and ATTsu_0_2G45970 and (ATTsu_0_1G47900 or ATTsu_0_3G25340) and ATTsu_0_4G19960 and ATTsu_0_5G62730) or (AtCg00340 and AtCg00350 and AtCg00510 and AtCg00630 and AtCg01060 and (ATTsu_0_1G12040 or ATTsu_0_4G13010) and ATTsu_0_1G17210 and ATTsu_0_1G37130 and ATTsu_0_1G38050 and (ATTsu_0_1G47900 or ATTsu_0_3G25340) and ATTsu_0_1G51020 and ATTsu_0_2G45970 and ATTsu_0_4G19960 and ATTsu_0_4G36070 and ATTsu_0_5G62730) or (AtCg00340 and AtCg00350 and AtCg00510 and AtCg00630 and AtCg01060 and ATTsu_0_1G17210 and ATTsu_0_1G37130 and ATTsu_0_1G38050 and (ATTsu_0_1G47900 or ATTsu_0_3G25340) and ATTsu_0_1G51020 and ATTsu_0_2G20090 and ATTsu_0_2G45970 and (ATTsu_0_1G12040 or ATTsu_0_4G13010) and ATTsu_0_4G19960 and ATTsu_0_5G62730) or (AtCg00340 and AtCg00350 and AtCg00510 and AtCg00630 and AtCg01060 and (ATTsu_0_1G12040 or ATTsu_0_4G13010) and ATTsu_0_1G17210 and ATTsu_0_1G37130 and ATTsu_0_1G38050 and ATTsu_0_1G51020 and ATTsu_0_2G45970 and (ATTsu_0_1G47900 or ATTsu_0_3G25340) and ATTsu_0_4G19960 and ATTsu_0_4G36070 and ATTsu_0_5G62730) or (AtCg00340 and AtCg00350 and AtCg00510 and AtCg00630 and AtCg01060 and ATTsu_0_1G17210 and ATTsu_0_1G37130 and ATTsu_0_1G38050 and ATTsu_0_1G51020 and ATTsu_0_2G20090 and ATTsu_0_2G45970 and (ATTsu_0_1G47900 or ATTsu_0_3G25340) and (ATTsu_0_1G12040 or ATTsu_0_4G13010) and ATTsu_0_4G19960 and ATTsu_0_5G62730) or (AtCg00340 and AtCg00350 and AtCg00510 and AtCg00630 and AtCg01060 and ATTsu_0_1G17210 and ATTsu_0_1G37130 and ATTsu_0_1G38050 and (ATTsu_0_1G47900 or ATTsu_0_3G25340) and ATTsu_0_1G51020 and ATTsu_0_2G45970 and (ATTsu_0_1G12040 or ATTsu_0_4G13010) and ATTsu_0_4G19960 and ATTsu_0_4G36070 and ATTsu_0_5G62730) or (AtCg00340 and AtCg00350 and AtCg00510 and AtCg00630 and AtCg01060 and ATTsu_0_1G17210 and ATTsu_0_1G37130 and ATTsu_0_1G38050 and ATTsu_0_1G51020 and ATTsu_0_2G45970 and (ATTsu_0_1G47900 or ATTsu_0_3G25340) and (ATTsu_0_1G12040 or ATTsu_0_4G13010) and ATTsu_0_4G19960 and ATTsu_0_4G36070 and ATTsu_0_5G62730) | -
Ferredoxin:NADP+ oxidoreductase | NADP+ + H+, proton + 2 Reduced ferredoxin ⇌ NADPH + 2 Oxidized ferredoxin | chloroplast | 1.18.1.2 | ATTsu_0_1G28500 and ATTsu_0_5G65020 | -
ferredoxin---quinone oxidoreductase (H+-translocating); NDH-1L complex; 7.1.1.10 | 6 H+, proton [chloroplast] + 2 Reduced ferredoxin [chloroplast] + Plastoquinone-9 [chloroplast] → 2 Oxidized ferredoxin [chloroplast] + Plastoquinol-9 [chloroplast] + 4 H+, proton [thylakoidLumen] | several | 7.1.1.- | ATTsu_0_1G22970 or ATTsu_0_1G24760 or ATTsu_0_1G27350 or ATTsu_0_1G63440 or ATTsu_0_1G67350 or ATTsu_0_2G38530 or ATTsu_0_3G10510 or ATTsu_0_3G25460 or ATTsu_0_4G45180 or ATTsu_0_4G46900 or ATTsu_0_5G20980 or ATTsu_0_5G43130 or ATTsu_0_5G57070 | -

Genes: ATTsu_0_1G28500, ATTsu_0_5G65020, ATTsu_0_4G13560, AtCg00340, AtCg00350, AtCg00510, AtCg00630, AtCg01060, ATTsu_0_1G12040, ATTsu_0_4G13010, ATTsu_0_1G17210, ATTsu_0_1G37130, ATTsu_0_1G38050, ATTsu_0_1G47900, ATTsu_0_3G25340, ATTsu_0_1G51020, ATTsu_0_2G20090, ATTsu_0_2G45970, ATTsu_0_4G19960, ATTsu_0_5G62730, ATTsu_0_4G36070, AtCg00020, AtCg00070, AtCg00080, AtCg00220, AtCg00270, AtCg00280, AtCg00300, AtCg00550, AtCg00560, AtCg00570, AtCg00580, AtCg00680, AtCg00690, AtCg00700, AtCg00710, ATTsu_0_1G15550, ATTsu_0_1G42830, ATTsu_0_1G60480, ATTsu_0_1G71240, ATTsu_0_2G13870, ATTsu_0_2G29840, ATTsu_0_3G30400, ATTsu_0_3G46560, ATTsu_0_5G65370, ATTsu_0_4G14180, ATTsu_0_4G28510, ATTsu_0_1G22970, ATTsu_0_1G24760, ATTsu_0_1G27350, ATTsu_0_1G63440, ATTsu_0_1G67350, ATTsu_0_2G38530, ATTsu_0_3G10510, ATTsu_0_3G25460, ATTsu_0_4G45180, ATTsu_0_4G46900, ATTsu_0_5G20980, ATTsu_0_5G43130, ATTsu_0_5G57070